One subsystem of AP014655.1 (sDiegoMart/coralme), a genome-scale metabolic model of an organism or community that the file does not name: 13 reactions and 20 genes.
The model file names no subsystems; reactions are grouped by the subsystem or pathway that their identifiers have in BiGG, VMH, KEGG or MetaCyc, so a group may be only a fragment of its pathway.

- H2O + Agmatine => Ammonium + H+ + N-Carbamoylputrescine in the cytosol. Agmatine deaminase (EC 3.5.3.12), encoded by G_PA14_03810.
- 2 H2O + 2 H+ + N-Carbamoylputrescine => Ammonium + Bicarbonate + Putrescine in the cytosol. N-carbamoylputrescine amidohydrolase (EC 3.5.1.53), encoded by G_PA14_03830.
- H2O + Allantoin => H+ + Allantoate in the cytosol. Allantoinase (EC 3.5.2.5), encoded by G_PA14_44830.
- ATP + Ammonium + CO2 <=> ADP + 2 H+ + Carbamoyl phosphate in the cytosol. Carbamate kinase (EC 2.7.2.2), encoded by G_PA14_68350.
- H2O + CO2 <=> Carbonic acid in the cytosol. Carboxylic acid dissociation (EC 4.2.1.1), encoded by G_PA14_01240.
- H2O + 2 H+ + (-)-Ureidoglycolate => 2 Ammonium + CO2 + Glyoxylate in the cytosol. Ureidoglycolate hydrolase (EC 3.5.1.116, 3.5.3.19, 4.3.2.3), encoded by G_PA14_44860.
- Ubiquinol-8 [cytosol] + Nitrate [periplasm] => H2O [periplasm] + Ubiquinone-8 [cytosol] + Nitrite [periplasm]. Nitrate reductase (Ubiquinol-8) (EC 1.7.99.4), encoded by G_PA14_49210 and G_PA14_49220 and G_PA14_49230 and G_PA14_49250 and G_PA14_49260 and G_PA14_49270.
- Ubiquinol-9 [cytosol] + Nitrate [periplasm] => H2O [periplasm] + Nitrite [periplasm] + Ubiquinone-9 [cytosol]. Nitrate reductase (Ubiquinol-8) (EC 1.7.99.4), encoded by G_PA14_49210 and G_PA14_49220 and G_PA14_49230 and G_PA14_49250 and G_PA14_49260 and G_PA14_49270.
- 2 Ferrocytochrome c [cytosol] + Nitrous oxide [periplasm] => H2O [periplasm] + 2 Ferricytochrome c [cytosol] + Nitrogen [periplasm]. Nitrous oxide reductase (nadh) (EC 1.7.99.6, 1.7.2.4), encoded by PA14_20200 and PA14_20190 and PA14_20180 and PA14_20170 and PA14_20150 and PA14_06740.
- 2 H+ + Nitrate + 2 Ferredoxin oxided form 2Fe 2S => H2O + Nitrite + 2 Ferredoxin oxided form 2Fe 2S in the cytosol. Ferredoxin-nitrate reductase (EC 1.7.7.2, 1.7.99.4), encoded by G_PA14_41560.
- 2 H+ + Ferrocytochrome c + Nitrite => H2O + Ferricytochrome c + Nitric oxide in the cytosol. Nitrite reductase (NO forming), no gene assigned.
- 2 O2 + NADH + 2 Nitric oxide => H+ + NAD+ + 2 Nitrate in the cytosol. Nitric oxide dioxygenase (EC 1.14.12.17), encoded by G_PA14_29640.
- 2 O2 + NADPH + 2 Nitric oxide => H+ + NADP+ + 2 Nitrate in the cytosol. Nitric oxide dioxygenase (EC 1.14.12.17), encoded by G_PA14_29640.

Subsystem: Nitrogen metabolism